Pathway: Metabolic pathways - Carassius auratus (goldfish) (part 12 of 15)
KEGG pathway caua01100
Organism: Carassius auratus (goldfish) (Eukaryotes > Animals > Fishes > Cypriniformes)
Genes are placed on KEGG's reference pathway by orthology. The organism may not use every step.

[Further reactions]
  Acylglycerone phosphate <=> O-Alkylglycerone phosphate. Acylglycerone phosphate + Long-chain alcohol <=> O-Alkylglycerone phosphate + Long-chain acid anion (R04311, EC 2.5.1.26). Catalysed by alkyldihydroxyacetonephosphate synthase: 113053559, agps (113109091).
  1-Alkyl-2-acetyl-sn-glycerol <=> 2-Acetyl-1-alkyl-sn-glycero-3-phosphocholine. CDP-choline + 1-Alkyl-2-acetyl-sn-glycerol <=> CMP + 2-Acetyl-1-alkyl-sn-glycero-3-phosphocholine (R04321, EC 2.7.8.2). Catalysed by diacylglycerol cholinephosphotransferase: 113048154, chpt1; choline/ethanolamine phosphotransferase: 113049234, 113073151, 113074547, 113096623, 113097671, 113098998, cept1a.
  2-Acetyl-1-alkyl-sn-glycero-3-phosphocholine <=> 1-Organyl-2-lyso-sn-glycero-3-phosphocholine. Acetyl-CoA + 1-Organyl-2-lyso-sn-glycero-3-phosphocholine <=> CoA + 2-Acetyl-1-alkyl-sn-glycero-3-phosphocholine (R03437, EC 2.3.1.67). Catalysed by lysophosphatidylcholine acyltransferase / lyso-PAF acetyltransferase: 113051473, 113060086, 113078852, 113090809, 113106044, 113116585, 113119544; lysophospholipid acyltransferase: 113096282, 113096411, lpcat4 (113105409).
  1-Organyl-2-lyso-sn-glycero-3-phosphocholine <=> 1-Radyl-2-acyl-sn-glycero-3-phosphocholine. Acyl-CoA + 1-Organyl-2-lyso-sn-glycero-3-phosphocholine <=> CoA + 1-Radyl-2-acyl-sn-glycero-3-phosphocholine (R03438, EC 2.3.1.23). Catalysed by lysophosphatidylcholine acyltransferase / lyso-PAF acetyltransferase: 113051473, 113060086, 113078852, 113090809, 113106044, 113116585, 113119544.
  1-Organyl-2-lyso-sn-glycero-3-phosphocholine <=> 1-Radyl-2-acyl-sn-glycero-3-phosphocholine. 1-Radyl-2-acyl-sn-glycero-3-phosphocholine + H2O <=> 1-Organyl-2-lyso-sn-glycero-3-phosphocholine + Carboxylate (R07387, EC 3.1.1.4). Catalysed by secretory phospholipase A2: pla2g12a, 113057286, 113058280, pla2g10, pla2g1b, 113099910, 113102212, 113107479, 113107480, 113113022, proca1; phospholipase B1, membrane-associated: 113037832, 113037921, 113062909, 113062910, 113072504, 113075672, 113075673, 113095747, plb1; cytosolic phospholipase A2: 113045808, pla2g4c, pla2g4ab, 113069794, 113070145, 113070146, 113070147, 113070154, 113070174, 113070191, 113070198, 113070215, 113070798, 113086959, 113086991, 113087107, 113087123, 113087139, 113087155, 113094578, 113115927, pla2g4f.1, pla2g4f.2; calcium-independent phospholipase A2: 113039858, 113065020; HRAS-like suppressor 3: 113091102, 113091109, 113091133, rarres3l, 113114515, 113120199, 113120278.
  2-Acetyl-1-alkyl-sn-glycero-3-phosphocholine <=> 1-Organyl-2-lyso-sn-glycero-3-phosphocholine. 2-Acetyl-1-alkyl-sn-glycero-3-phosphocholine + H2O <=> 1-Organyl-2-lyso-sn-glycero-3-phosphocholine + Acetate (R04452, EC 3.1.1.47). Catalysed by platelet-activating factor acetylhydrolase: 113062855, 113073900, 113078583, pla2g7 (113120827); platelet-activating factor acetylhydrolase IB subunit alpha: pafah1b1b (113038147), 113058489, 113070080, 113115018; platelet-activating factor acetylhydrolase IB subunit beta/gamma: 113049065, 113059975, 113077229, 113114676, pafah1b3 (113116401).
  1,2-Diacyl-sn-glycerol <=> Phosphatidate. ATP + 1,2-Diacyl-sn-glycerol <=> ADP + Phosphatidate (R02240, EC 2.7.1.107). Catalysed by diacylglycerol kinase (ATP): 113041408, dgkzb (113043690), 113047862, 113050691, 113051454, 113052141, 113053342, 113053464, dgkab (113054897), dgkq (113057630), 113058795, 113064324, 113065617, 113066686, 113067723, 113072164, 113096631, 113098295, 113105725, dgkza (113106106), 113108490, 113108584, 113109029, 113113827, 113114624, dgkb (113114991).
  N-Acetyl-D-glucosamine 6-phosphate <=> D-Glucosamine 6-phosphate. N-Acetyl-D-glucosamine 6-phosphate + H2O <=> D-Glucosamine 6-phosphate + Acetate (R02059, EC 3.5.1.25). Catalysed by N-acetylglucosamine-6-phosphate deacetylase: amdhd2 (113050878), 113067647, 113076539.
  cis-4-Hydroxy-D-proline <=> 1-Pyrroline-4-hydroxy-2-carboxylate. cis-4-Hydroxy-D-proline + Oxygen <=> 1-Pyrroline-4-hydroxy-2-carboxylate + Hydrogen peroxide (R04221, EC 1.4.3.3). Catalysed by D-amino-acid oxidase: 113048892, 113048893, 113048895, 113049018, 113049019, 113049020, 113072315, 113096071.
  3-(Methylthio)propanoate <=> 1,2-Dihydroxy-5-(methylthio)pent-1-en-3-one. 1,2-Dihydroxy-5-(methylthio)pent-1-en-3-one + Oxygen <=> 3-(Methylthio)propanoate + Formate + CO (R07363, EC 1.13.11.53). Catalysed by 1,2-dihydroxy-3-keto-5-methylthiopentene dioxygenase: adi1.
  Ethylene oxide <=> Ethylene glycol. Ethylene oxide + H2O <=> Ethylene glycol (R05842, EC 3.3.2.10). Catalysed by soluble epoxide hydrolase / lipid-phosphate phosphatase: 113060837, 113117731.
  Phytic acid <=> 1-Diphosinositol pentakisphosphate. ATP + Phytic acid <=> ADP + 1-Diphosinositol pentakisphosphate (R05799, EC 2.7.4.24). Catalysed by inositol-hexakisphosphate/diphosphoinositol-pentakisphosphate 1-kinase: 113042841, ppip5k1b (113043287), 113051364, ppip5k2 (113053980), 113066879, ppip5k1a (113106297), 113109508, 113109533.
  1-Diphosinositol pentakisphosphate <=> 1D-myo-Inositol 1,5-bis(diphosphate) 2,3,4,6-tetrakisphosphate. ATP + 1-Diphosinositol pentakisphosphate <=> ADP + 1D-myo-Inositol 1,5-bis(diphosphate) 2,3,4,6-tetrakisphosphate (R10548, EC 2.7.4.21). Catalysed by inositol-hexakisphosphate 5-kinase: 113039647, 113050380, 113050461, 113065226, 113094642, ip6k2a (113095817).
  Phytic acid <=> 5-PP-InsP5. ATP + Phytic acid <=> ADP + 5-PP-InsP5 (R09087, EC 2.7.4.21). Catalysed by inositol-hexakisphosphate 5-kinase: 113039647, 113050380, 113050461, 113065226, 113094642, ip6k2a.
  5-PP-InsP5 <=> 1D-myo-Inositol 1,5-bis(diphosphate) 2,3,4,6-tetrakisphosphate. ATP + 5-PP-InsP5 <=> ADP + 1D-myo-Inositol 1,5-bis(diphosphate) 2,3,4,6-tetrakisphosphate (R08964, EC 2.7.4.24). Catalysed by inositol-hexakisphosphate/diphosphoinositol-pentakisphosphate 1-kinase: 113042841, ppip5k1b, 113051364, ppip5k2, 113066879, ppip5k1a, 113109508, 113109533.
  Calcidiol <=> Secalciferol. Calcidiol + 2 Reduced adrenal ferredoxin + 2 H+ + Oxygen <=> Secalciferol + 2 Oxidized adrenal ferredoxin + H2O (R09516, EC 1.14.15.16). Catalysed by vitamin D3 24-hydroxylase: 113050135, 113078343, 113104946, 113105072.
  Calcitriol <=> Calcitetrol. Calcitriol + 2 Reduced adrenal ferredoxin + 2 H+ + Oxygen <=> Calcitetrol + 2 Oxidized adrenal ferredoxin + H2O (R09515, EC 1.14.15.16). Catalysed by vitamin D3 24-hydroxylase: 113050135, 113078343, 113104946, 113105072.
  1-Acylglycerol <=> 1-Acyl-sn-glycerol 3-phosphate. ATP + 1-Acylglycerol <=> ADP + 1-Acyl-sn-glycerol 3-phosphate (R02757, EC 2.7.1.94). Catalysed by acylglycerol kinase: agk (113118383).
  1-Acylglycerol <=> 1,2-Diacyl-sn-glycerol. Acyl-CoA + 1-Acylglycerol <=> CoA + 1,2-Diacyl-sn-glycerol (R03755, EC 2.3.1.22). Catalysed by 2-acylglycerol O-acyltransferase 2: mogat3a (113041680), 113054404, 113109921.
  1-Acylglycerol <=> 1,2-Diacyl-sn-glycerol. 2,3-Dehydroacyl-CoA + 1-Acylglycerol <=> CoA + 1,2-Diacyl-sn-glycerol (R03756, EC 2.3.1.22). Catalysed by 2-acylglycerol O-acyltransferase 2: mogat3a, 113054404, 113109921.
  Lactosylceramide <=> Globotriaosylceramide. H2O + Globotriaosylceramide <=> D-Galactose + Lactosylceramide (R05961, EC 3.2.1.22). Catalysed by alpha-galactosidase: 113075390, 113081207, gla.
  Globotriaosylceramide <=> Globoside. H2O + Globoside <=> N-Acetyl-D-galactosamine + Globotriaosylceramide (R05963, EC 3.2.1.52). Catalysed by hexosaminidase: 113043549, 113049526, 113067062, 113075961, 113093900.
  Galactosylgloboside <=> Monosialylgalactosylgloboside. CMP-N-acetylneuraminate + Galactosylgloboside <=> CMP + Monosialylgalactosylgloboside (R05967, EC 2.4.3.2). Catalysed by beta-galactoside alpha-2,3-sialyltransferase (sialyltransferase 4A): 113071273, 113119128; beta-galactoside alpha-2,3-sialyltransferase (sialyltransferase 4B): 113061467, 113118347.
  Monosialylgalactosylgloboside <=> V3(NeuAc)2-Gb5Cer. Monosialylgalactosylgloboside + CMP-N-acetylneuraminate <=> V3(NeuAc)2-Gb5Cer + CMP (R13175, EC 2.4.3.8). Catalysed by alpha-N-acetylneuraminate alpha-2,8-sialyltransferase (sialyltransferase 8A): st8sia1, 113061141.
  GM3 <=> GM2. UDP-N-acetyl-D-galactosamine + GM3 <=> UDP + GM2 (R05939, EC 2.4.1.92). Catalysed by (N-Acetylneuraminyl)-galactosylglucosylceramide N-acetylgalactosaminyltransferase: 113046700, 113046702, 113047614, 113050355, 113066542, 113085425, b4galnt1b (113094168).
  GM2 <=> GM1. UDP-D-galactose + GM2 <=> UDP + GM1 (R05941, EC 2.4.1.62). Catalysed by ganglioside galactosyltransferase: b3galt4 (113107881).
  GM1 <=> GD1a. CMP-N-acetylneuraminate + GM1 <=> CMP + GD1a (R05942, EC 2.4.3.2). Catalysed by beta-galactoside alpha-2,3-sialyltransferase (sialyltransferase 4A): 113071273, 113119128; beta-galactoside alpha-2,3-sialyltransferase (sialyltransferase 4B): 113061467, 113118347.
  GD1a <=> GT1a. CMP-N-acetylneuraminate + GD1a <=> CMP + GT1a (R05943, EC 2.4.3.-). Catalysed by alpha-N-acetyl-neuraminate alpha-2,8-sialyltransferase (sialyltransferase 8E): 113038915, 113039057, st8sia5.
  GM2 <=> GM1. GM1 + H2O <=> GM2 + D-Galactose (R06010, EC 3.2.1.23). Catalysed by beta-galactosidase: glb1.
  GM3 <=> GM2. GM2 + H2O <=> GM3 + N-Acetyl-D-galactosamine (R06004, EC 3.2.1.52). Catalysed by hexosaminidase: 113043549, 113049526, 113067062, 113075961, 113093900.
  GD3 <=> GD2. UDP-N-acetyl-D-galactosamine + GD3 <=> UDP + GD2 (R05946, EC 2.4.1.92). Catalysed by (N-Acetylneuraminyl)-galactosylglucosylceramide N-acetylgalactosaminyltransferase: 113046700, 113046702, 113047614, 113050355, 113066542, 113085425, b4galnt1b.
  GD2 <=> GD1b. UDP-D-galactose + GD2 <=> UDP + GD1b (R05948, EC 2.4.1.62). Catalysed by ganglioside galactosyltransferase: b3galt4.
  GD1b <=> GT1b. CMP-N-acetylneuraminate + GD1b <=> CMP + GT1b (R05949, EC 2.4.3.2). Catalysed by beta-galactoside alpha-2,3-sialyltransferase (sialyltransferase 4A): 113071273, 113119128; beta-galactoside alpha-2,3-sialyltransferase (sialyltransferase 4B): 113061467, 113118347.
  GT1b <=> GQ1b. CMP-N-acetylneuraminate + GT1b <=> CMP + GQ1b (R05950, EC 2.4.99.-). Catalysed by alpha-N-acetyl-neuraminate alpha-2,8-sialyltransferase (sialyltransferase 8E): 113038915, 113039057, st8sia5.
  GT3 <=> GT2. UDP-N-acetyl-D-galactosamine + GT3 <=> UDP + GT2 (R05952, EC 2.4.1.92). Catalysed by (N-Acetylneuraminyl)-galactosylglucosylceramide N-acetylgalactosaminyltransferase: 113046700, 113046702, 113047614, 113050355, 113066542, 113085425, b4galnt1b.
  GT2 <=> GT1c. UDP-D-galactose + GT2 <=> UDP + GT1c (R05953, EC 2.4.1.62). Catalysed by ganglioside galactosyltransferase: b3galt4.
  Choline phosphate <=> Choline. Choline phosphate + H2O <=> Choline + Orthophosphate (R06871, EC 3.1.3.75). Catalysed by phosphoethanolamine/phosphocholine phosphatase: 113043795, 113046893.
  Phosphatidylethanolamine <=> Phosphatidate. Phosphatidylethanolamine + H2O <=> Ethanolamine + Phosphatidate (R02051, EC 3.1.4.4). Catalysed by phospholipase D1/2: 113041873, 113042490, pld1a, 113049103, 113066158, 113069723, 113077441; phospholipase D3/4: 113061730, 113078629, pld4, 113118640.
  Phosphatidylethanolamine <=> Phosphatidylserine. Phosphatidylethanolamine + L-Serine <=> Phosphatidylserine + Ethanolamine (R07376, EC 2.7.8.29). Catalysed by phosphatidylserine synthase 2: ptdss2 (113043717), 113066680, 113066696, 113074843.
  CDP-diacylglycerol <=> Phosphatidylglycerophosphate. CDP-diacylglycerol + sn-Glycerol 3-phosphate <=> CMP + Phosphatidylglycerophosphate (R01801, EC 2.7.8.5). Catalysed by CDP-diacylglycerol---glycerol-3-phosphate 3-phosphatidyltransferase: 113055946, 113070570, 113111698.
  CDP-diacylglycerol + Phosphatidylglycerol <=> Cardiolipin. Phosphatidylglycerol + CDP-diacylglycerol <=> Cardiolipin + CMP (R02030, EC 2.7.8.41). Catalysed by cardiolipin synthase (CMP-forming): 113060815, 113071783, 113117753.
  D-Glucose 6-phosphate <=> D-Glucose. ATP + D-Glucose <=> ADP + D-Glucose 6-phosphate (R00299, EC 2.7.1.1, 2.7.1.2). Catalysed by hexokinase: 113048733, 113057139, hk2, 113112726, 113112776, 113113258; glucokinase: gck, 113107749.
  D-Glucose 6-phosphate <=> D-Glucose. D-Glucose 6-phosphate + H2O <=> D-Glucose + Orthophosphate (R00303, EC 3.1.3.9). Catalysed by glucose-6-phosphatase: g6pc1b, g6pc1a.2, g6pc1a.1, g6pc3, g6pc.
  D-Glucose 6-phosphate <=> D-Fructose 6-phosphate (R00771, EC 5.3.1.9). Catalysed by glucose-6-phosphate isomerase: gpia, 113067210, gpib.
  D-Glucose 6-phosphate <=> 1D-myo-Inositol 3-phosphate (R07324, EC 5.5.1.4). Catalysed by myo-inositol-1-phosphate synthase: 113045157, 113045206, 113112081, 113112368.
  D-Ornithine <=> 5-Amino-2-oxopentanoic acid. D-Ornithine + H2O + Oxygen <=> 5-Amino-2-oxopentanoic acid + Ammonia + Hydrogen peroxide (R02457, EC 1.4.3.3). Catalysed by D-amino-acid oxidase: 113048892, 113048893, 113048895, 113049018, 113049019, 113049020, 113072315, 113096071.
  Lactosylceramide <=> Glucosylceramide. Lactosylceramide + H2O <=> Glucosylceramide + D-Galactose (R03355, EC 3.2.1.23). Catalysed by beta-galactosidase: glb1.
  Lactosylceramide <=> GA2. UDP-N-acetyl-D-galactosamine + Lactosylceramide <=> UDP + GA2 (R05938, EC 2.4.1.92). Catalysed by (N-Acetylneuraminyl)-galactosylglucosylceramide N-acetylgalactosaminyltransferase: 113046700, 113046702, 113047614, 113050355, 113066542, 113085425, b4galnt1b.
  GA2 <=> Asialo-GM1. UDP-D-galactose + GA2 <=> UDP + Asialo-GM1 (R05956, EC 2.4.1.62). Catalysed by ganglioside galactosyltransferase: b3galt4.
  Asialo-GM1 <=> GM1b. CMP-N-acetylneuraminate + Asialo-GM1 <=> CMP + GM1b (R05957, EC 2.4.3.2). Catalysed by beta-galactoside alpha-2,3-sialyltransferase (sialyltransferase 4A): 113071273, 113119128; beta-galactoside alpha-2,3-sialyltransferase (sialyltransferase 4B): 113061467, 113118347.
  GM1b <=> GD1c. CMP-N-acetylneuraminate + GM1b <=> CMP + GD1c (R05958). Catalysed by alpha-N-acetyl-neuraminate alpha-2,8-sialyltransferase (sialyltransferase 8E): 113038915, 113039057, st8sia5.
  Lactosylceramide <=> Lactosylceramide sulfate. 3'-Phosphoadenylyl sulfate + Lactosylceramide <=> Adenosine 3',5'-bisphosphate + Lactosylceramide sulfate (R12960, EC 2.8.2.11). Catalysed by galactosylceramide sulfotransferase: 113055190, 113055198, gal3st1a, 113072071, gal3st1b.
  Lactosylceramide sulfate <=> Gangliotriaosylceramide-II3 sulfate. UDP-N-acetyl-D-galactosamine + Lactosylceramide sulfate <=> UDP + Gangliotriaosylceramide-II3 sulfate (R12962, EC 2.4.1.92). Catalysed by (N-Acetylneuraminyl)-galactosylglucosylceramide N-acetylgalactosaminyltransferase: 113046700, 113046702, 113047614, 113050355, 113066542, 113085425, b4galnt1b.
  Lactosylceramide sulfate <=> Gangliotriaosylceramide-II3 sulfate. Gangliotriaosylceramide-II3 sulfate + H2O <=> Lactosylceramide sulfate + N-Acetyl-D-galactosamine (R12963, EC 3.2.1.52). Catalysed by hexosaminidase: 113043549, 113049526, 113067062, 113075961, 113093900.
  Lactosylceramide <=> Lactosylceramide sulfate. Lactosylceramide sulfate + H2O <=> Lactosylceramide + Sulfate (R12961, EC 3.1.6.8). Catalysed by arylsulfatase A: 113073071, 113118177.
  Glutathione <=> Cys-Gly. Glutathione + H2O <=> Cys-Gly + L-Glutamate (R00494, EC 3.4.19.13). Catalysed by gamma-glutamyltranspeptidase / glutathione hydrolase: ggt7 (113040964), 113068654, ggt6 (113078833); gamma-glutamyltranspeptidase / glutathione hydrolase / leukotriene-C4 hydrolase: ggt5b (113054553), ggt1a (113070774), ggt5a (113070776), 113073155, 113085437, 113106837, 113107736, ggt1b (113110267), 113110268.
  Cys-Gly <=> Glycine + L-Cysteine. Cys-Gly + H2O <=> L-Cysteine + Glycine (R00899, EC 3.4.11.1, 3.4.11.2). Catalysed by leucyl aminopeptidase: 113070754, 113107404; aminopeptidase N: 113043068, 113043070, 113051988, 113066828, 113070229, 113072723, 113083239, 113105561, anpepa (113105562), anpeplb (113118397); cytosol aminopeptidase: 113106603, 113107009.
  Glutathione <=> (5-L-Glutamyl)-L-amino acid. Glutathione + L-Amino acid <=> Cys-Gly + (5-L-Glutamyl)-L-amino acid (R01262, EC 2.3.2.2). Catalysed by gamma-glutamyltranspeptidase / glutathione hydrolase: ggt7, 113068654, ggt6; gamma-glutamyltranspeptidase / glutathione hydrolase / leukotriene-C4 hydrolase: ggt5b, ggt1a, ggt5a, 113073155, 113085437, 113106837, 113107736, ggt1b, 113110268.
  (5-L-Glutamyl)-L-amino acid <=> 5-Oxoproline. (5-L-Glutamyl)-L-amino acid <=> 5-Oxoproline + L-Amino acid (R03749, EC 4.3.2.9). Catalysed by gamma-glutamylcyclotransferase: ggcta, ggctb.
  Glutathione <=> R-S-Glutathione. RX + Glutathione <=> Halide + R-S-Glutathione (R03522, EC 2.5.1.18). Catalysed by glutathione S-transferase: 113038770, 113056663, gsto1 (113056971), 113056972, 113057403, 113062453, 113063020, mgst1.2 (113063029), 113064100, 113064121, 113064132, 113067942, 113072529, 113088650, mgst2 (113091126), 113092965, 113093931, 113107486, 113107603, 113107604, 113107702, 113107710, 113107711, 113112700, gsta.1 (113113088), 113119694, 113119695, gstr (113119696), mgst3a (113120625), 113120678; glutathione S-transferase kappa 1: 113079776, 113099623, 113116052, 113116053, 113116054; glutathione S-transferase P: 113047821, 113114480; glutathione transferase: lancl1 (113105102).
  R-S-Glutathione <=> R-S-Cysteinylglycine. R-S-Glutathione + H2O <=> R-S-Cysteinylglycine + L-Glutamate (R03916, EC 2.3.2.2). Catalysed by gamma-glutamyltranspeptidase / glutathione hydrolase: ggt7, 113068654, ggt6; gamma-glutamyltranspeptidase / glutathione hydrolase / leukotriene-C4 hydrolase: ggt5b, ggt1a, ggt5a, 113073155, 113085437, 113106837, 113107736, ggt1b, 113110268.
  R-S-Cysteinylglycine <=> S-Substituted L-cysteine. R-S-Cysteinylglycine + H2O <=> S-Substituted L-cysteine + Glycine (R04951, EC 3.4.11.1, 3.4.11.2). Catalysed by leucyl aminopeptidase: 113070754, 113107404; aminopeptidase N: 113043068, 113043070, 113051988, 113066828, 113070229, 113072723, 113083239, 113105561, anpepa, anpeplb; cytosol aminopeptidase: 113106603, 113107009.
  S-Substituted L-cysteine <=> S-Substituted N-acetyl-L-cysteine. Acetyl-CoA + S-Substituted L-cysteine <=> CoA + S-Substituted N-acetyl-L-cysteine (R04950, EC 2.3.1.80). Catalysed by N-acetyltransferase 8: 113051076, 113051077, 113057103, 113065360, 113076083, 113078344, 113078346, 113112814.
  Glutathione disulfide <=> Glutathione. 2 Glutathione + NADP+ <=> Glutathione disulfide + NADPH + H+ (R00115, EC 1.8.1.7). Catalysed by glutathione reductase (NADPH): 113075392, 113081213, 113114128.
  Glutathione <=> 5-Oxoproline + Cys-Gly. Glutathione <=> Cys-Gly + 5-Oxoproline (R11861, EC 4.3.2.7). Catalysed by glutathione-specific gamma-glutamylcyclotransferase: chac1 (113063007), 113063140, chac2 (113111834), 113120900.
  Glutathione disulfide <=> Glutathione. Hydrogen peroxide + 2 Glutathione <=> Glutathione disulfide + 2 H2O (R00274, EC 1.11.1.9). Catalysed by glutathione peroxidase: 113041242, 113041382, gpx8 (113070771), 113105156, gpx2 (113116995).
  Glutathione disulfide <=> Glutathione. Insulin + 2 Glutathione <=> Reduced insulin + Glutathione disulfide (R02824, EC 1.8.4.2). Catalysed by protein-disulfide reductase (glutathione): txndc12 (113045995), 113114536.
  Glutathione disulfide <=> Glutathione. Protein dithiol + Glutathione disulfide <=> Protein disulfide + 2 Glutathione (R03915, EC 1.8.4.2). Catalysed by protein-disulfide reductase (glutathione): txndc12, 113114536.
  Glutathione disulfide <=> Glutathione. 2 Glutathione + ROOH <=> Glutathione disulfide + H2O + ROH (R12578, EC 1.11.1.27). Catalysed by peroxiredoxin 6: 113039314, 113063049, prdx6.
  Lc4Cer <=> 3'-isoLM1. CMP-N-acetylneuraminate + Lc4Cer <=> CMP + 3'-isoLM1 (R06153, EC 2.4.3.6). Catalysed by N-acetyllactosaminide alpha-2,3-sialyltransferase (sialyltransferase 6): st3gal3b (113045634), 113050979, 113091090, 113114673; beta-galactoside alpha-2,3-sialyltransferase (sialyltransferase 4C): 113061884, 113118703.
  IV2Fuc-Lc4Cer <=> Type IB glycolipid. UDP-D-galactose + IV2Fuc-Lc4Cer <=> UDP + Type IB glycolipid (R06168, EC 2.4.1.37). Catalysed by histo-blood group ABO system transferase: 113039522, 113039523, 113039530, 113048792.
  Paragloboside <=> nLc5Cer. UDP-N-acetyl-D-glucosamine + Paragloboside <=> UDP + nLc5Cer (R05975, EC 2.4.1.149). Catalysed by N-acetyllactosaminide beta-1,3-N-acetylglucosaminyltransferase: 113038504, 113045106, 113060288, 113076681, 113084790, 113093176, 113097583, 113117394; beta-1,3-N-acetylglucosaminyltransferase 3: 113049247, 113077616, 113099571.
  nLc5Cer <=> nLc6Cer. UDP-D-galactose + nLc5Cer <=> UDP + nLc6Cer (R06033, EC 2.4.1.-). Catalysed by beta-1,4-galactosyltransferase 1: 113044328, 113057637, 113057644, 113105615, b4galt1l; beta-1,4-galactosyltransferase 3: 113059549, b4galt3, 113094776, 113115902; beta-1,4-galactosyltransferase 4: 113086208, b4galt4.
  IV2Fuc-nLc4Cer <=> Type II B antigen. UDP-D-galactose + IV2Fuc-nLc4Cer <=> UDP + Type II B antigen (R06029, EC 2.4.1.37). Catalysed by histo-blood group ABO system transferase: 113039522, 113039523, 113039530, 113048792.
  IV2Fuc-nLc4Cer <=> III3,IV2Fuc-nLc4Cer. GDP-L-fucose + IV2Fuc-nLc4Cer <=> GDP + III3,IV2Fuc-nLc4Cer (R06095, EC 2.4.1.152). Catalysed by 4-galactosyl-N-acetylglucosaminide 3-alpha-L-fucosyltransferase: 113052735, 113052738, 113052797, 113052798, 113059359, 113060727, 113071724, 113078773, 113101286, 113106950, 113106951, 113106952, 113119816, 113120213, 113120219.
  Paragloboside <=> III3Fuc-nLc4Cer. GDP-L-fucose + Paragloboside <=> GDP + III3Fuc-nLc4Cer (R06025, EC 2.4.1.152). Catalysed by 4-galactosyl-N-acetylglucosaminide 3-alpha-L-fucosyltransferase: 113052735, 113052738, 113052797, 113052798, 113059359, 113060727, 113071724, 113078773, 113101286, 113106950, 113106951, 113106952, 113119816, 113120213, 113120219.
  L-Fucose <=> L-Fucono-1,5-lactone. L-Fucose + NAD+ <=> L-Fucono-1,5-lactone + NADH + H+ (R08926, EC 1.1.1.122). Catalysed by D-threo-aldose 1-dehydrogenase: 113046701, 113047023.
  Dolichyl diphosphate <=> Dolichyl phosphate. Dolichyl diphosphate + H2O <=> Dolichyl phosphate + Orthophosphate (R01004, EC 3.6.1.43). Catalysed by dolichyldiphosphatase: 113039040, 113064443, 113078674.
  Peptide <=> L-Proline. Peptide + H2O <=> L-Proline + Peptide (R00135, EC 3.4.11.5). Catalysed by cytosol aminopeptidase: 113106603, 113107009.
  Pyridoxal <=> Pyridoxal phosphate. Pyridoxal phosphate + H2O <=> Pyridoxal + Orthophosphate (R00173, EC 3.1.3.74). Catalysed by pyridoxal phosphatase: pdxp; pyridoxal phosphate phosphatase PHOSPHO2: 113050970, phospho2.
  P1,P3-Bis(5'-adenosyl) triphosphate <=> ADP. P1,P3-Bis(5'-adenosyl) triphosphate + H2O <=> ADP + AMP (R00187, EC 3.6.1.29). Catalysed by bis(5'-adenosyl)-triphosphatase: fhit (113069420); ectonucleotide pyrophosphatase/phosphodiesterase family member 4: 113060826, 113080866, 113117799.
  4-Hydroxy-2-oxoglutarate <=> Glyoxylate. 4-Hydroxy-2-oxoglutarate <=> Pyruvate + Glyoxylate (R00470, EC 4.1.3.16). Catalysed by 4-hydroxy-2-oxoglutarate aldolase: hoga1.
  L-Asparagine <=> L-Aspartate. L-Asparagine + H2O <=> L-Aspartate + Ammonia (R00485, EC 3.5.1.1). Catalysed by L-asparaginase / beta-aspartyl-peptidase: si:dkey-103j14.5 (113057026), 113077682, 113112645.
  L-Asparagine <=> L-Aspartate. ATP + L-Aspartate + L-Glutamine + H2O <=> AMP + Diphosphate + L-Asparagine + L-Glutamate (R00578, EC 6.3.5.4). Catalysed by asparagine synthase (glutamine-hydrolysing): 113090838, 113119496.
  ITP <=> IDP. ITP + H2O <=> IDP + Orthophosphate (R00719, EC 3.6.1.5). Catalysed by apyrase: 113050429, 113060097, entpd1, entpd8, 113111587, entpd3.
  IDP <=> IMP. IDP + H2O <=> IMP + Orthophosphate (R00961, EC 3.6.1.5, 3.6.1.6, 3.6.1.64). Catalysed by apyrase: 113050429, 113060097, entpd1, entpd8, 113111587, entpd3; ectonucleoside triphosphate diphosphohydrolase 5/6: 113060525, 113077291, entpd5b, 113094553, 113117077, entpd6; soluble calcium-activated nucleotidase 1: cant1a, 113053115, 113055551, 113055558, 113111285; ectonucleoside triphosphate diphosphohydrolase 4: 113039676, entpd4; U8 snoRNA-decapping enzyme: 113069121, 113071070, 113094762.
  ITP <=> IMP. ITP + H2O <=> IMP + Diphosphate (R00720, EC 3.6.1.66). Catalysed by XTP/dITP diphosphohydrolase: 113063057, 113121140.
  ITP <=> IDP. ATP + IDP <=> ADP + ITP (R00722, EC 2.7.4.6). Catalysed by nucleoside-diphosphate kinase: 113043634, 113046901, 113050577, nme7, 113056076, nme4, 113067635, 113068434, 113073839, 113091783, 113112093, 113121045, 113121110; adenylate/nucleoside-diphosphate kinase: ak9.
  Ethanol <=> Acetaldehyde. Ethanol + NADP+ <=> Acetaldehyde + NADPH + H+ (R00746, EC 1.1.1.2). Catalysed by alcohol dehydrogenase (NADP+): akr1a1a, akr1a1b.
  Ethanol <=> Acetaldehyde. Ethanol + NAD+ <=> Acetaldehyde + NADH + H+ (R00754, EC 1.1.1.1). Catalysed by S-(hydroxymethyl)glutathione dehydrogenase / alcohol dehydrogenase: 113057075, adh8b, 113072161, 113091091, adh5l, 113092929, 113112835, 113114039, 113120144, 113120552.
  D-Sorbitol <=> D-Fructose. D-Sorbitol + NAD+ <=> D-Fructose + NADH + H+ (R00875, EC 1.1.1.14). Catalysed by L-iditol 2-dehydrogenase: sord.
  P1,P4-Bis(5'-uridyl) tetraphosphate <=> UTP. P1,P4-Bis(5'-uridyl) tetraphosphate + H2O <=> UTP + UMP (R00969, EC 3.6.1.17). Catalysed by bis(5'-nucleosidyl)-tetraphosphatase: nudt2.
  Dolichyl phosphate D-mannose <=> GDP-mannose + Dolichyl phosphate. GDP-mannose + Dolichyl phosphate <=> GDP + Dolichyl phosphate D-mannose (R01009, EC 2.4.1.83). Catalysed by dolichol-phosphate mannosyltransferase: 113068837, dpm1 (113094739); dolichol phosphate-mannose biosynthesis regulatory protein: 113049261, 113075003; dolichol-phosphate mannosyltransferase subunit 3: dpm3 (113119991).
  D-Ribose <=> D-Ribose 5-phosphate. ATP + D-Ribose <=> ADP + D-Ribose 5-phosphate (R01051, EC 2.7.1.15). Catalysed by ribokinase: rbks (113117039).
  ADP-ribose <=> D-Ribose 5-phosphate. ADP-ribose + H2O <=> AMP + D-Ribose 5-phosphate (R01054, EC 3.6.1.13, 3.6.1.53). Catalysed by manganese-dependent ADP-ribose/CDP-alcohol diphosphatase: adprm (113112013); ADP-ribose diphosphatase / 8-oxo-dGDP phosphatase / ADP-D-ribose pyrophosphorylase: nudt5 (113058729); ADP-ribose diphosphatase: 113046955, 113047435.
  Histamine <=> L-Histidine. L-Histidine <=> Histamine + CO2 (R01167, EC 4.1.1.22). Catalysed by histidine decarboxylase: 113118435.
  P1,P4-Bis(5'-guanosyl) tetraphosphate <=> GTP. P1,P4-Bis(5'-guanosyl) tetraphosphate + H2O <=> GTP + GMP (R01232, EC 3.6.1.17). Catalysed by bis(5'-nucleosidyl)-tetraphosphatase: nudt2.
  2-Oxosuccinamate <=> Oxaloacetate. 2-Oxosuccinamate + H2O <=> Oxaloacetate + Ammonia (R00348, EC 3.5.1.3). Catalysed by omega-amidase: 113050542, nit2.
  Acyl-[acyl-carrier protein] <=> trans-2,3-Dehydroacyl-[acyl-carrier protein]. Acyl-[acyl-carrier protein] + NADP+ <=> trans-2,3-Dehydroacyl-[acyl-carrier protein] + NADPH + H+ (R01404, EC 1.3.1.-). Catalysed by fatty acid synthase, animal type: 113055967, 113064170, 113111640; mitochondrial enoyl-[acyl-carrier protein] reductase / trans-2-enoyl-CoA reductase: mecr, 113063450.
  D-Xylose <=> D-Xylonolactone. D-Xylose + NADP+ <=> D-Xylonolactone + NADPH + H+ (R01430, EC 1.1.1.179). Catalysed by dihydrodiol dehydrogenase / D-xylose 1-dehydrogenase (NADP): 113061390, dhdh.2 (113061391), 113090243, 113118075, 113118076.
  D-Xylose <=> Xylitol. Xylitol + NADP+ <=> D-Xylose + NADPH + H+ (R01431, EC 1.1.1.21). Catalysed by aldehyde reductase: 113047777, 113047832, 113060692, 113063781.
  Cob(I)alamin <=> Cobamide coenzyme. ATP + Cob(I)alamin <=> Triphosphate + Cobamide coenzyme (R01492, EC 2.5.1.17). Catalysed by cob(I)alamin adenosyltransferase: mmab.
  Deoxycytidine <=> dCMP. dCMP + H2O <=> Deoxycytidine + Orthophosphate (R01664, EC 3.1.3.5, 3.1.3.89). Catalysed by 5'-nucleotidase: 113044415, 113054125, 113056830, 113056907, 113063383, 113067078, 113069280, 113088915, nt5c1aa, 113092332, 113097418, 113097420, 113106439, 113109698, nt5m, 113112628, nt5c1ab, 113119465, 113119483, 113121117, 113121195; 5'-deoxynucleotidase: 113051146, 113075685, 113120447; 5'-nucleotidase: 113037735, nt5e.
  Deoxycytidine <=> dCMP. ATP + Deoxycytidine <=> ADP + dCMP (R01666, EC 2.7.1.74). Catalysed by deoxycitidine/deoxyadenosine/deoxyguanosine kinase: 113038535, 113038955, 113063768, 113064339, 113064402, 113075727, 113079983.
  Butanoic acid <=> Butanoyl-CoA. ATP + Butanoic acid + CoA <=> AMP + Diphosphate + Butanoyl-CoA (R01176, EC 6.2.1.2). Catalysed by medium-chain acyl-CoA synthetase: 113045387, 113075806.
  Pyridoxal <=> 4-Pyridoxate. Pyridoxal + Oxygen + H2O <=> 4-Pyridoxate + Hydrogen peroxide (R01709, EC 1.2.3.1). Catalysed by aldehyde oxidase: aox5, aox6.
  Pyridoxal <=> Pyridoxamine. Pyridoxamine + H2O + Oxygen <=> Pyridoxal + Ammonia + Hydrogen peroxide (R01710, EC 1.4.3.5). Catalysed by pyridoxamine 5'-phosphate oxidase: pnpo.
  Pyridoxal <=> Pyridoxine. Pyridoxine + Oxygen <=> Pyridoxal + Hydrogen peroxide (R01711, EC 1.4.3.5). Catalysed by pyridoxamine 5'-phosphate oxidase: pnpo.
  (R)-S-Lactoylglutathione <=> (R)-Lactate. (R)-S-Lactoylglutathione + H2O <=> Glutathione + (R)-Lactate (R01736, EC 3.1.2.6). Catalysed by hydroxyacylglutathione hydrolase: 113046652, 113052100.
  D-Sorbitol <=> alpha-D-Glucose. D-Sorbitol + NADP+ <=> alpha-D-Glucose + NADPH + H+ (R01787, EC 1.1.1.21). Catalysed by aldehyde reductase: 113047777, 113047832, 113060692, 113063781.
  Sedoheptulose <=> Sedoheptulose 7-phosphate. ATP + Sedoheptulose <=> ADP + Sedoheptulose 7-phosphate (R01844, EC 2.7.1.14). Catalysed by sedoheptulokinase: shpk (113078463).
  D-Glucosamine <=> D-Glucosamine 6-phosphate. ATP + D-Glucosamine <=> ADP + D-Glucosamine 6-phosphate (R01961, EC 2.7.1.1). Catalysed by hexokinase: 113048733, 113057139, hk2, 113112726, 113112776, 113113258.
  Histamine <=> Imidazole-4-acetaldehyde. Histamine + Oxygen + H2O <=> Imidazole-4-acetaldehyde + Ammonia + Hydrogen peroxide (R02150, EC 1.4.3.22). Catalysed by diamine oxidase: 113042653, 113068779.
